# Cardiolipin Biosynthesis CL(i-13:0/16:0/a-17:0/18:2(9Z,11Z)) (SMP0315455)

Organism: Mus musculus
Category: Metabolite Pathway / Metabolic

## Summary
Cardiolipin (CL) is an important component of the inner mitochondrial membrane where it constitutes about 20% of the total lipid composition. It is essential for the optimal function of numerous enzymes that are involved in mitochondrial energy metabolism (Wikipedia). Cardiolipin biosynthesis occurs mainly in the mitochondria, but there also exists an alternative synthesis route for CDP-diacylglycerol that takes place in the endoplasmic reticulum. This second route may supplement this pathway. All membrane-localized enzymes are coloured dark green in the image. First, dihydroxyacetone phosphate (or glycerone phosphate) from glycolysis is used by the cytosolic enzyme glycerol-3-phosphate dehydrogenase [NAD(+)] to synthesize sn-glycerol 3-phosphate. Second, the mitochondrial outer membrane enzyme glycerol-3-phosphate acyltransferase esterifies an acyl-group to the sn-1 position of sn-glycerol 3-phosphate to form 1-acyl-sn-glycerol 3-phosphate (lysophosphatidic acid or LPA). Third, the enzyme 1-acyl-sn-glycerol-3-phosphate acyltransferase converts LPA into phosphatidic acid (PA or 1,2-diacyl-sn-glycerol 3-phosphate) by esterifying an acyl-group to the sn-2 position of the glycerol backbone. PA is then transferred to the inner mitochondrial membrane to continue cardiolipin synthesis. Fourth, magnesium-dependent phosphatidate cytidylyltransferase catalyzes the conversion of PA into CDP-diacylglycerol. Fifth, CDP-diacylglycerol--glycerol-3-phosphate 3-phosphatidyltransferase synthesizes phosphatidylglycerophosphate (PGP). Sixth, phosphatidylglycerophosphatase and protein-tyrosine phosphatase dephosphorylates PGP to form phosphatidylglycerol (PG). Last, cardiolipin synthase catalyzes the synthesis of cardiolipin by transferring a phosphatidyl group from a second CDP-diacylglycerol to PG. It requires a divalent metal cation cofactor.

## References
PMID 3027100, PMID 3755721, PMID 3015943, PMID 1721057, PMID 16682971, PMID 16141072